TRUNC_050 (petemeng/metagenomics-best-practices), a genome-scale metabolic model of an organism or community that the file does not name: subsystems with one or two reactions (part 1 of 3)

pyruvate fermentation to ethanol II
1. pyruvate:thiamin diphosphate acetaldehydetransferase (decarboxylating), EC 2.2.1.6
   Pyruvate + H+ + TPP => CO2 + 2-Hydroxyethyl-ThPP  (cytosol)
   Genes: TRUNC_050__k141_10972_20 and TRUNC_050__k141_10972_21

pyruvate fermentation to acetoin III
1. pyruvate:thiamin diphosphate acetaldehydetransferase (decarboxylating), EC 2.2.1.6
   Pyruvate + H+ + TPP => CO2 + 2-Hydroxyethyl-ThPP  (cytosol)
   Genes: TRUNC_050__k141_10972_20 and TRUNC_050__k141_10972_21

homospermidine biosynthesis II
1. Putrescine:putrescine 4-aminobutyltransferase (ammonia-forming), EC 2.5.1.44
   2 Putrescine <=> NH3 + Homospermidine  (cytosol)
   Genes: TRUNC_050__k141_50134_24
2. Spermidine:putrescine 4-aminobutyltransferase (propane-1,3-diamine-forming), EC 2.5.1.44
   Putrescine + Spermidine <=> Homospermidine + 1,3-Propanediamine  (cytosol)
   Genes: TRUNC_050__k141_50134_24

BACTERIOFERRITIN-PWY
1. Fe(II):oxygen oxidoreductase, EC 1.16.3.1
   4 H+ + O2 + 4 Fe2+ => 2 H2O + 4 fe3  (cytosol)
   Genes: TRUNC_050__k141_16170_33

tetrapyrrole biosynthesis I (from glutamate)
1. porphobilinogen:(4-[2-carboxyethyl]-3-[carboxymethyl]pyrrol-2-yl)methyltransferase (hydrolysing), EC 2.5.1.61
   H2O + 4 Porphobilinogen => 4 NH3 + Hydroxymethylbilane  (cytosol)
   Genes: TRUNC_050__k141_21507_120
2. (S)-4-Amino-5-oxopentanoate 4,5-aminomutase, EC 5.4.3.8
   5-Aminolevulinate <=> L-Glutamate1-semialdehyde  (cytosol)
   Genes: TRUNC_050__k141_50134_100

tetrapyrrole biosynthesis II (from glycine)
1. porphobilinogen:(4-[2-carboxyethyl]-3-[carboxymethyl]pyrrol-2-yl)methyltransferase (hydrolysing), EC 2.5.1.61
   H2O + 4 Porphobilinogen => 4 NH3 + Hydroxymethylbilane  (cytosol)
   Genes: TRUNC_050__k141_21507_120

dipyrromethane cofactor biosynthesis
1. porphobilinogen:(4-[2-carboxyethyl]-3-[carboxymethyl]pyrrol-2-yl)methyltransferase (hydrolysing), EC 2.5.1.61
   H2O + 4 Porphobilinogen => 4 NH3 + Hydroxymethylbilane  (cytosol)
   Genes: TRUNC_050__k141_21507_120

NA-F0F1ATPSYN
1. ATP phosphohydrolase (protein-secreting), EC 7.1.2.2
   H2O + ATP => H+ + ADP + Phosphate  (cytosol)
   Genes: TRUNC_050__k141_33473_16 or TRUNC_050__k141_21507_134
2. Na+ F1FO ATP synthase, EC 7.2.2.1
   H+ [cytosol] + ADP [cytosol] + Phosphate [cytosol] + 4 Na+ [extracellular space] => H2O [cytosol] + ATP [cytosol] + 4 Na+ [cytosol]
   Genes: TRUNC_050__k141_33473_16

PI-ABC-TRANS
1. ATP phosphohydrolase (protein-secreting), EC 7.1.2.2
   H2O + ATP => H+ + ADP + Phosphate  (cytosol)
   Genes: TRUNC_050__k141_33473_16 or TRUNC_050__k141_21507_134
2. phosphate-transporting ATPase, EC 3.6.3.27, 3.A.1.7.-, 7.3.2.1
   H2O [cytosol] + ATP [cytosol] + Phosphate [extracellular space] => H+ [cytosol] + ADP [cytosol] + 2 Phosphate [cytosol]
   Genes: TRUNC_050__k141_21924_20 or TRUNC_050__k141_55353_13

arsenate detoxification III (mycothiol)
1. ATP phosphohydrolase (protein-secreting), EC 7.1.2.2
   H2O + ATP => H+ + ADP + Phosphate  (cytosol)
   Genes: TRUNC_050__k141_33473_16 or TRUNC_050__k141_21507_134

oleandomycin activation/inactivation
1. ATP phosphohydrolase (protein-secreting), EC 7.1.2.2
   H2O + ATP => H+ + ADP + Phosphate  (cytosol)
   Genes: TRUNC_050__k141_33473_16 or TRUNC_050__k141_21507_134

arsenate detoxification II
1. ATP phosphohydrolase (protein-secreting), EC 7.1.2.2
   H2O + ATP => H+ + ADP + Phosphate  (cytosol)
   Genes: TRUNC_050__k141_33473_16 or TRUNC_050__k141_21507_134

molybdenum cofactor biosynthesis
1. ATP phosphohydrolase (protein-secreting), EC 7.1.2.2
   H2O + ATP => H+ + ADP + Phosphate  (cytosol)
   Genes: TRUNC_050__k141_33473_16 or TRUNC_050__k141_21507_134
2. ATP phosphohydrolase (molybdate-importing), EC 3.6.3.29, 3.A.1.8.-
   H2O [cytosol] + ATP [cytosol] + Molybdate [extracellular space] => H+ [cytosol] + ADP [cytosol] + Phosphate [cytosol] + Molybdate [cytosol]

roxarsone degradation I
1. ATP phosphohydrolase (protein-secreting), EC 7.1.2.2
   H2O + ATP => H+ + ADP + Phosphate  (cytosol)
   Genes: TRUNC_050__k141_33473_16 or TRUNC_050__k141_21507_134

arsenate detoxification I
1. ATP phosphohydrolase (protein-secreting), EC 7.1.2.2
   H2O + ATP => H+ + ADP + Phosphate  (cytosol)
   Genes: TRUNC_050__k141_33473_16 or TRUNC_050__k141_21507_134
2. phosphate-transporting ATPase, EC 3.6.3.27, 3.A.1.7.-, 7.3.2.1
   H2O [cytosol] + ATP [cytosol] + Phosphate [extracellular space] => H+ [cytosol] + ADP [cytosol] + 2 Phosphate [cytosol]
   Genes: TRUNC_050__k141_21924_20 or TRUNC_050__k141_55353_13

PWY-8421
1. ATP phosphohydrolase (protein-secreting), EC 7.1.2.2
   H2O + ATP => H+ + ADP + Phosphate  (cytosol)
   Genes: TRUNC_050__k141_33473_16 or TRUNC_050__k141_21507_134

PWY-8422
1. ATP phosphohydrolase (protein-secreting), EC 7.1.2.2
   H2O + ATP => H+ + ADP + Phosphate  (cytosol)
   Genes: TRUNC_050__k141_33473_16 or TRUNC_050__k141_21507_134

PWY-8423
1. ATP phosphohydrolase (protein-secreting), EC 7.1.2.2
   H2O + ATP => H+ + ADP + Phosphate  (cytosol)
   Genes: TRUNC_050__k141_33473_16 or TRUNC_050__k141_21507_134

PWY2B4Q-9
1. ATP phosphohydrolase (protein-secreting), EC 7.1.2.2
   H2O + ATP => H+ + ADP + Phosphate  (cytosol)
   Genes: TRUNC_050__k141_33473_16 or TRUNC_050__k141_21507_134

NAD salvage pathway II (PNC IV cycle)
1. NAD+ phosphohydrolase, EC 3.6.1.23, 3.6.1.9
   H2O + NAD => 2 H+ + AMP + Nicotinamide ribonucleotide  (cytosol)
   Genes: TRUNC_050__k141_31077_42 or TRUNC_050__k141_50134_60
2. Deamino-NAD+ nucleotidohydrolase, EC 3.6.1.23, 3.6.1.9
   H2O + Deamido-NAD => 2 H+ + AMP + Nicotinate ribonucleotide  (cytosol)
   Genes: TRUNC_050__k141_31077_42 or TRUNC_050__k141_50134_60

NAD salvage pathway I (PNC VI cycle)
1. NAD+ phosphohydrolase, EC 3.6.1.23, 3.6.1.9
   H2O + NAD => 2 H+ + AMP + Nicotinamide ribonucleotide  (cytosol)
   Genes: TRUNC_050__k141_31077_42 or TRUNC_050__k141_50134_60
2. Deamino-NAD+ nucleotidohydrolase, EC 3.6.1.23, 3.6.1.9
   H2O + Deamido-NAD => 2 H+ + AMP + Nicotinate ribonucleotide  (cytosol)
   Genes: TRUNC_050__k141_31077_42 or TRUNC_050__k141_50134_60

guadinomine B biosynthesis
1. Carbon-dioxide:ammonia ligase (ADP-forming,carbamate-phosphorylating), EC 6.3.4.16
   CO2 + H2O + NH3 + 2 ATP => 3 H+ + 2 ADP + Phosphate + Carbamoylphosphate  (cytosol)
   Genes: TRUNC_050__k141_45374_31

flavin biosynthesis IV (mammalian)
1. ATP:riboflavin 5'-phosphotransferase, EC 2.7.1.26
   ATP + Riboflavin => H+ + ADP + FMN  (cytosol)
   Genes: TRUNC_050__k141_40894_28
2. ATP:FMN adenylyltransferase, EC 2.7.7.2
   ATP + FMN <=> PPi + FAD  (cytosol)
   Genes: TRUNC_050__k141_40894_28

S-adenosyl-L-methionine biosynthesis
1. ATP:L-methionine S-adenosyltransferase, EC 2.5.1.6
   H2O + ATP + L-Methionine => H+ + Phosphate + PPi + S-Adenosyl-L-methionine  (cytosol)
   Genes: TRUNC_050__k141_21507_51
2. ATP:L-selenomethione S-adenosyltransferase, EC 2.5.1.6
   H2O + ATP + Selenomethionine => H+ + Phosphate + PPi + Se-Adenosylselenomethionine  (cytosol)
   Genes: TRUNC_050__k141_21507_51

adenine and adenosine salvage II
1. AMP:diphosphate phospho-D-ribosyltransferase, EC 2.4.2.8
   PRPP + Adenine => H+ + AMP + PPi  (cytosol)
2. GMP:diphosphate 5-phospho-alpha-D-ribosyltransferase, EC 2.4.2.8
   PRPP + Guanine => H+ + PPi + GMP  (cytosol)

(aminomethyl)phosphonate degradation
1. AMP:diphosphate phospho-D-ribosyltransferase, EC 2.4.2.8
   PRPP + Adenine => H+ + AMP + PPi  (cytosol)
2. GMP:diphosphate 5-phospho-alpha-D-ribosyltransferase, EC 2.4.2.8
   PRPP + Guanine => H+ + PPi + GMP  (cytosol)

glyphosate degradation III
1. AMP:diphosphate phospho-D-ribosyltransferase, EC 2.4.2.8
   PRPP + Adenine => H+ + AMP + PPi  (cytosol)
2. GMP:diphosphate 5-phospho-alpha-D-ribosyltransferase, EC 2.4.2.8
   PRPP + Guanine => H+ + PPi + GMP  (cytosol)

methylglyoxal degradation VII
1. Pyruvaldehyde:NAD+ oxidoreductase, EC 1.2.1.22
   H2O + NAD + 2-Oxopropanal => Pyruvate + 2 H+ + NADH  (cytosol)
   Genes: TRUNC_050__k141_48685_4

L-rhamnose degradation II
1. Pyruvaldehyde:NAD+ oxidoreductase, EC 1.2.1.22
   H2O + NAD + 2-Oxopropanal => Pyruvate + 2 H+ + NADH  (cytosol)
   Genes: TRUNC_050__k141_48685_4
2. (S)-lactaldehyde:NAD+ oxidoreductase, EC 1.2.1.22
   H2O + NAD + L-Lactaldehyde => 2 H+ + NADH + L-Lactate  (cytosol)
   Genes: TRUNC_050__k141_48685_4

L-lactaldehyde degradation (aerobic)
1. Pyruvaldehyde:NAD+ oxidoreductase, EC 1.2.1.22
   H2O + NAD + 2-Oxopropanal => Pyruvate + 2 H+ + NADH  (cytosol)
   Genes: TRUNC_050__k141_48685_4
2. (S)-lactaldehyde:NAD+ oxidoreductase, EC 1.2.1.22
   H2O + NAD + L-Lactaldehyde => 2 H+ + NADH + L-Lactate  (cytosol)
   Genes: TRUNC_050__k141_48685_4

pyruvate fermentation to acetate II
1. pyruvate:NAD+ 2-oxidoreductase (CoA-acetylating), EC 1.8.1.4
   Pyruvate + NAD + CoA => CO2 + NADH + Acetyl-CoA  (cytosol)
   Genes: TRUNC_050__k141_31077_37
2. acetyl-CoA:phosphate acetyltransferase, EC 2.3.1.8
   Phosphate + Acetyl-CoA <=> CoA + Acetylphosphate  (cytosol)
   Genes: TRUNC_050__k141_55353_42

L-serine degradation
1. L-serine ammonia-lyase, EC 4.3.1.19
   L-Serine => Pyruvate + NH3  (cytosol)
   Genes: TRUNC_050__k141_21507_9
2. 2-iminopropanoate deaminase, EC 3.5.99.10
   H2O + 2-iminiopropanoate => Pyruvate + NH3  (cytosol)

acetylene degradation
1. acetyl-CoA:phosphate acetyltransferase, EC 2.3.1.8
   Phosphate + Acetyl-CoA <=> CoA + Acetylphosphate  (cytosol)
   Genes: TRUNC_050__k141_55353_42

L-lysine fermentation to acetate and butanoate
1. acetyl-CoA:phosphate acetyltransferase, EC 2.3.1.8
   Phosphate + Acetyl-CoA <=> CoA + Acetylphosphate  (cytosol)
   Genes: TRUNC_050__k141_55353_42

gallate degradation III (anaerobic)
1. acetyl-CoA:phosphate acetyltransferase, EC 2.3.1.8
   Phosphate + Acetyl-CoA <=> CoA + Acetylphosphate  (cytosol)
   Genes: TRUNC_050__k141_55353_42

sulfoacetaldehyde degradation I
1. acetyl-CoA:phosphate acetyltransferase, EC 2.3.1.8
   Phosphate + Acetyl-CoA <=> CoA + Acetylphosphate  (cytosol)
   Genes: TRUNC_050__k141_55353_42
2. acetyl-phosphate:sulfite S-acetyltransferase (acyl-phosphate hydrolysing, 2-oxoethyl-forming), EC 2.3.3.15
   Phosphate + Sulfoacetaldehyde => Acetylphosphate + Sulfite  (cytosol)
   Genes: TRUNC_050__k141_10972_20

sulfolactate degradation II
1. acetyl-CoA:phosphate acetyltransferase, EC 2.3.1.8
   Phosphate + Acetyl-CoA <=> CoA + Acetylphosphate  (cytosol)
   Genes: TRUNC_050__k141_55353_42
2. acetyl-phosphate:sulfite S-acetyltransferase (acyl-phosphate hydrolysing, 2-oxoethyl-forming), EC 2.3.3.15
   Phosphate + Sulfoacetaldehyde => Acetylphosphate + Sulfite  (cytosol)
   Genes: TRUNC_050__k141_10972_20

lactate fermentation to acetate, CO2 and hydrogen (Desulfovibrionales)
1. acetyl-CoA:phosphate acetyltransferase, EC 2.3.1.8
   Phosphate + Acetyl-CoA <=> CoA + Acetylphosphate  (cytosol)
   Genes: TRUNC_050__k141_55353_42
2. (R)-Lactate:ferricytochrome-c-553 2-oxidoreductase, EC 1.1.2.5
   D-Lactate + 2 Ferricytochrome c-553 <=> Pyruvate + 2 Ferrocytochrome c-553  (cytosol)
   Genes: TRUNC_050__k141_21507_35

acetate and ATP formation from acetyl-CoA I
1. acetyl-CoA:phosphate acetyltransferase, EC 2.3.1.8
   Phosphate + Acetyl-CoA <=> CoA + Acetylphosphate  (cytosol)
   Genes: TRUNC_050__k141_55353_42

ethanolamine utilization
1. acetyl-CoA:phosphate acetyltransferase, EC 2.3.1.8
   Phosphate + Acetyl-CoA <=> CoA + Acetylphosphate  (cytosol)
   Genes: TRUNC_050__k141_55353_42

trans-4-hydroxy-L-proline degradation II
1. 2,5-dioxopentanoate:NADP+ 5-oxidoreductase, EC 1.2.1.3
   H2O + NADP + 2,5-Dioxopentanoate <=> 2 H+ + NADPH + 2-Oxoglutarate  (cytosol)
   Genes: TRUNC_050__k141_48685_4

L-arabinose degradation III
1. 2,5-dioxopentanoate:NADP+ 5-oxidoreductase, EC 1.2.1.3
   H2O + NADP + 2,5-Dioxopentanoate <=> 2 H+ + NADPH + 2-Oxoglutarate  (cytosol)
   Genes: TRUNC_050__k141_48685_4
2. L-Arabinonate hydro-lyase, EC 4.2.1.25
   L-Arabinonate => H2O + 2-Dehydro-3-deoxy-L-pentonate  (cytosol)
   Genes: TRUNC_050__k141_20443_144

D-galacturonate degradation II
1. 2,5-dioxopentanoate:NADP+ 5-oxidoreductase, EC 1.2.1.3
   H2O + NADP + 2,5-Dioxopentanoate <=> 2 H+ + NADPH + 2-Oxoglutarate  (cytosol)
   Genes: TRUNC_050__k141_48685_4

D-galactarate degradation II
1. 2,5-dioxopentanoate:NADP+ 5-oxidoreductase, EC 1.2.1.3
   H2O + NADP + 2,5-Dioxopentanoate <=> 2 H+ + NADPH + 2-Oxoglutarate  (cytosol)
   Genes: TRUNC_050__k141_48685_4

D-glucarate degradation II
1. 2,5-dioxopentanoate:NADP+ 5-oxidoreductase, EC 1.2.1.3
   H2O + NADP + 2,5-Dioxopentanoate <=> 2 H+ + NADPH + 2-Oxoglutarate  (cytosol)
   Genes: TRUNC_050__k141_48685_4

D-glucuronate degradation II
1. 2,5-dioxopentanoate:NADP+ 5-oxidoreductase, EC 1.2.1.3
   H2O + NADP + 2,5-Dioxopentanoate <=> 2 H+ + NADPH + 2-Oxoglutarate  (cytosol)
   Genes: TRUNC_050__k141_48685_4

L-lyxonate degradation
1. 2,5-dioxopentanoate:NADP+ 5-oxidoreductase, EC 1.2.1.3
   H2O + NADP + 2,5-Dioxopentanoate <=> 2 H+ + NADPH + 2-Oxoglutarate  (cytosol)
   Genes: TRUNC_050__k141_48685_4

D-xylose degradation V
1. 2,5-dioxopentanoate:NADP+ 5-oxidoreductase, EC 1.2.1.3
   H2O + NADP + 2,5-Dioxopentanoate <=> 2 H+ + NADPH + 2-Oxoglutarate  (cytosol)
   Genes: TRUNC_050__k141_48685_4
2. D-Xylonate hydro-lyase, EC 4.2.1.82
   D-Xylonate => H2O + 2-Dehydro-3-deoxy-D-xylonate  (cytosol)
   Genes: TRUNC_050__k141_20443_144

coenzyme B biosynthesis
1. acetyl-CoA:2-oxoglutarate C-acetyltransferase (thioester-hydrolysing, carboxymethyl forming), EC 2.3.3.14
   H+ + CoA + Homocitrate <=> H2O + Acetyl-CoA + 2-Oxoglutarate  (cytosol)
   Genes: TRUNC_050__k141_10972_25

FeMo cofactor biosynthesis
1. acetyl-CoA:2-oxoglutarate C-acetyltransferase (thioester-hydrolysing, carboxymethyl forming), EC 2.3.3.14
   H+ + CoA + Homocitrate <=> H2O + Acetyl-CoA + 2-Oxoglutarate  (cytosol)
   Genes: TRUNC_050__k141_10972_25

oxalate degradation IV
1. oxalate:oxygen oxidoreductase, EC 1.2.3.4
   2 H+ + O2 + Oxalate => 2 CO2 + H2O2  (cytosol)
   Genes: TRUNC_050__k141_33473_18

ethylene biosynthesis III (microbes)
1. Superoxide:superoxide oxidoreductase, EC 1.15.1.1
   2 H+ + 2 O2- => H2O2 + O2  (cytosol)
   Genes: TRUNC_050__k141_16170_26

UDP-alpha-D-glucuronate biosynthesis (from UDP-glucose)
1. UDP-glucose:NAD+ 6-oxidoreductase, EC 1.1.1.22
   H2O + 2 NAD + UDP-glucose <=> 3 H+ + 2 NADH + UDPglucuronate  (cytosol)
   Genes: TRUNC_050__k141_10972_3

teichuronic acid biosynthesis (B. subtilis 168)
1. UDP-glucose:NAD+ 6-oxidoreductase, EC 1.1.1.22
   H2O + 2 NAD + UDP-glucose <=> 3 H+ + 2 NADH + UDPglucuronate  (cytosol)
   Genes: TRUNC_050__k141_10972_3
2. UDP-N-acetyl-D-glucosamine 4-epimerase, EC 5.1.3.7
   UDP-N-acetylglucosamine <=> UDP-N-acetyl-D-galactosamine  (cytosol)
   Genes: TRUNC_050__k141_21507_31

type I lipoteichoic acid biosynthesis (S. aureus)
1. UTP:alpha-D-glucose-1-phosphate uridylyltransferase, EC 2.7.7.64, 2.7.7.9
   UTP + Glucose-1-phosphate <=> PPi + UDP-glucose  (cytosol)
   Genes: TRUNC_050__k141_50134_142
2. UTP:beta-L-arabinose-1-phosphate uridylyltransferase, EC 2.7.7.64, 2.7.7.9
   UTP + beta-L-Arabinose 1-phosphate <=> PPi + UDP-L-arabinose  (cytosol)
   Genes: TRUNC_050__k141_50134_142

heme b biosynthesis I (aerobic)
1. protoheme ferro-lyase (protoporphyrin-forming), EC 4.98.1.1
   Fe2+ + Protoporphyrin <=> 2 H+ + Heme  (cytosol)
   Genes: TRUNC_050__k141_50134_46

heme b biosynthesis V (aerobic)
1. protoheme ferro-lyase (protoporphyrin-forming), EC 4.98.1.1
   Fe2+ + Protoporphyrin <=> 2 H+ + Heme  (cytosol)
   Genes: TRUNC_050__k141_50134_46

heme b biosynthesis II (oxygen-independent)
1. protoheme ferro-lyase (protoporphyrin-forming), EC 4.98.1.1
   Fe2+ + Protoporphyrin <=> 2 H+ + Heme  (cytosol)
   Genes: TRUNC_050__k141_50134_46

glyoxylate cycle
1. (S)-malate:NAD+ oxidoreductase, EC 1.1.1.37
   NAD + L-Malate <=> H+ + NADH + Oxaloacetate  (cytosol)
   Genes: TRUNC_050__k141_49171_18
2. 3-(3,5-Diiodo-4-hydroxyphenyl)lactate:NAD+ oxidoreductase, EC 1.1.1.37
   NAD + 3-(3,5-Diiodo-4-hydroxyphenyl)lactate <=> H+ + NADH + 3,5-Diiodo-4-hydroxyphenylpyruvate  (cytosol)
   Genes: TRUNC_050__k141_49171_18

CO2 fixation into oxaloacetate (anaplerotic)
1. phosphate:oxaloacetate carboxy-lyase (adding phosphate;phosphoenolpyruvate-forming), EC 4.1.1.31
   CO2 + H2O + Phosphoenolpyruvate => H+ + Phosphate + Oxaloacetate  (cytosol)
   Genes: TRUNC_050__k141_21507_121

glycine biosynthesis III
1. L-Alanine:glyoxylate aminotransferase, EC 2.6.1.44
   Glyoxalate + L-Alanine => Pyruvate + Glycine  (cytosol)
   Genes: TRUNC_050__k141_20443_64 or TRUNC_050__k141_20443_72 or TRUNC_050__k141_26498_12 or TRUNC_050__k141_49171_5 or TRUNC_050__k141_50134_84

L-threonine degradation II
1. Acetyl-CoA:glycine C-acetyltransferase, EC 2.3.1.29
   Acetyl-CoA + Glycine <=> CoA + 2-Amino-acetoacetate  (cytosol)
   Genes: TRUNC_050__k141_22112_26 or TRUNC_050__k141_50134_137
2. Acetyl-CoA:glycine C-acetyltransferase, EC 2.3.1.29
   Acetyl-CoA + Glycine <=> CoA + L-2-Amino-acetoacetate  (cytosol)
   Genes: TRUNC_050__k141_22112_26 or TRUNC_050__k141_50134_137

L-alanine degradation IV
1. L-Alanine:NAD+ oxidoreductase (deaminating), EC 1.4.1.1
   H2O + NAD + L-Alanine => Pyruvate + H+ + NH3 + NADH  (cytosol)
   Genes: TRUNC_050__k141_20443_60

adipate biosynthesis
1. Succinate:CoA ligase (ADP-forming), EC 6.2.1.5
   ATP + CoA + Succinate <=> ADP + Phosphate + Succinyl-CoA  (cytosol)
   Genes: (TRUNC_050__k141_13458_22 or TRUNC_050__k141_20443_88) and (TRUNC_050__k141_13458_23 or TRUNC_050__k141_20443_89)
2. Itaconate:CoA ligase (ADP-forming), EC 6.2.1.5
   H+ + ATP + CoA + Itaconate <=> ADP + Phosphate + Itaconyl-CoA  (cytosol)
   Genes: (TRUNC_050__k141_13458_22 or TRUNC_050__k141_20443_88) and (TRUNC_050__k141_13458_23 or TRUNC_050__k141_20443_89)

CMP-N-acetylneuraminate biosynthesis II (bacteria)
1. UDP-N-acetyl-D-glucosamine 2-epimerase, EC 5.1.3.14
   H2O + UDP-N-acetylglucosamine => UDP + N-Acetyl-D-mannosamine  (cytosol)

UDP-N-acetyl-D-galactosamine biosynthesis I
1. UDP-N-acetyl-D-glucosamine 4-epimerase, EC 5.1.3.7
   UDP-N-acetylglucosamine <=> UDP-N-acetyl-D-galactosamine  (cytosol)
   Genes: TRUNC_050__k141_21507_31

UDP-2,3-diacetamido-2,3-dideoxy-alpha-D-mannuronate biosynthesis
1. UDP-N-acetyl-D-glucosamine:NAD+ 6-oxidoreductase, EC 1.1.1.136
   H2O + 2 NAD + UDP-N-acetylglucosamine <=> 3 H+ + 2 NADH + UDP-N-acetyl-D-glucosaminouronate  (cytosol)
   Genes: TRUNC_050__k141_22112_3

UDP-N-acetyl-alpha-D-galactosaminuronate biosynthesis
1. UDP-N-acetyl-D-glucosamine:NAD+ 6-oxidoreductase, EC 1.1.1.136
   H2O + 2 NAD + UDP-N-acetylglucosamine <=> 3 H+ + 2 NADH + UDP-N-acetyl-D-glucosaminouronate  (cytosol)
   Genes: TRUNC_050__k141_22112_3

6-hydroxymethyl-dihydropterin diphosphate biosynthesis III (Chlamydia)
1. GTP 7,8-8,9-dihydrolase (diphosphate-forming), EC 3.5.4.25
   3 H2O + GTP => 3 H+ + PPi + Formate + 2,5-Diamino-6-(5'-phosphoribosylamino)-4-pyrimidineone  (cytosol)
   Genes: TRUNC_050__k141_20443_21

toxoflavin biosynthesis
1. GTP 7,8-8,9-dihydrolase (diphosphate-forming), EC 3.5.4.25
   3 H2O + GTP => 3 H+ + PPi + Formate + 2,5-Diamino-6-(5'-phosphoribosylamino)-4-pyrimidineone  (cytosol)
   Genes: TRUNC_050__k141_20443_21

crotonyl-CoA/ethylmalonyl-CoA/hydroxybutyryl-CoA cycle (engineered)
1. (3S)-3-carboxy-3-hydroxypropanoyl-CoA glyoxylate-lyase (acetyl-CoA-forming), EC 4.1.3.24
   Malyl-CoA <=> Glyoxalate + Acetyl-CoA  (cytosol)
   Genes: TRUNC_050__k141_13458_21
2. L-erythro-3-Methylmalyl-CoA glyoxylate-lyase (propanoyl-CoA-forming), EC 4.1.3.24
   H+ + Glyoxalate + Propionyl-CoA <=> L-erythro-3-Methylmalyl-CoA  (cytosol)
   Genes: TRUNC_050__k141_13458_21

L-asparagine biosynthesis I
1. L-Aspartate:ammonia ligase (AMP-forming), EC 6.3.5.4
   NH3 + ATP + L-Aspartate => 2 H+ + AMP + PPi + L-Asparagine  (cytosol)
   Genes: TRUNC_050__k141_13458_6
2. L-aspartate:L-glutamine amido-ligase (AMP-forming), EC 6.3.5.4
   H2O + ATP + L-Glutamine + L-Aspartate => 2 H+ + AMP + PPi + L-Glutamate + L-Asparagine  (cytosol)
   Genes: TRUNC_050__k141_13458_6

L-asparagine biosynthesis II
1. L-Aspartate:ammonia ligase (AMP-forming), EC 6.3.5.4
   NH3 + ATP + L-Aspartate => 2 H+ + AMP + PPi + L-Asparagine  (cytosol)
   Genes: TRUNC_050__k141_13458_6

L-asparagine degradation I
1. L-Aspartate ammonia-lyase, EC 4.3.1.1
   L-Aspartate => NH3 + Fumarate  (cytosol)
   Genes: TRUNC_050__k141_21507_65 or TRUNC_050__k141_22112_12

L-glutamine degradation I
1. L-Aspartate ammonia-lyase, EC 4.3.1.1
   L-Aspartate => NH3 + Fumarate  (cytosol)
   Genes: TRUNC_050__k141_21507_65 or TRUNC_050__k141_22112_12

L-glutamate biosynthesis I
1. L-Aspartate ammonia-lyase, EC 4.3.1.1
   L-Aspartate => NH3 + Fumarate  (cytosol)
   Genes: TRUNC_050__k141_21507_65 or TRUNC_050__k141_22112_12

glutaminyl-tRNAgln biosynthesis via transamidation
1. L-Aspartate ammonia-lyase, EC 4.3.1.1
   L-Aspartate => NH3 + Fumarate  (cytosol)
   Genes: TRUNC_050__k141_21507_65 or TRUNC_050__k141_22112_12

PWY-8419
1. L-Aspartate ammonia-lyase, EC 4.3.1.1
   L-Aspartate => NH3 + Fumarate  (cytosol)
   Genes: TRUNC_050__k141_21507_65 or TRUNC_050__k141_22112_12

L-asparagine biosynthesis III (tRNA-dependent)
1. L-Aspartate ammonia-lyase, EC 4.3.1.1
   L-Aspartate => NH3 + Fumarate  (cytosol)
   Genes: TRUNC_050__k141_21507_65 or TRUNC_050__k141_22112_12

glutathione biosynthesis
1. gamma-L-Glutamyl-L-cysteine:glycine ligase (ADP-forming), EC 6.3.2.3
   ATP + Glycine + gamma-Glutamylcysteine => H+ + ADP + Phosphate + GSH  (cytosol)
   Genes: TRUNC_050__k141_10972_52

ophthalmate biosynthesis
1. gamma-L-Glutamyl-L-cysteine:glycine ligase (ADP-forming), EC 6.3.2.3
   ATP + Glycine + gamma-Glutamylcysteine => H+ + ADP + Phosphate + GSH  (cytosol)
   Genes: TRUNC_050__k141_10972_52

dissimilatory sulfate reduction I (to hydrogen sufide))
1. ATP:sulfate adenylyltransferase, EC 2.7.7.4
   ATP + Sulfate <=> PPi + APS  (cytosol)
   Genes: TRUNC_050__k141_16170_39 and TRUNC_050__k141_16170_40
2. ATP:selenate adenylyltransferase, EC 2.7.7.4
   ATP + Selenate => H+ + PPi + Adenylylselenate  (cytosol)
   Genes: TRUNC_050__k141_16170_39 and TRUNC_050__k141_16170_40

sulfite oxidation III
1. ATP:sulfate adenylyltransferase, EC 2.7.7.4
   ATP + Sulfate <=> PPi + APS  (cytosol)
   Genes: TRUNC_050__k141_16170_39 and TRUNC_050__k141_16170_40
2. ATP:selenate adenylyltransferase, EC 2.7.7.4
   ATP + Selenate => H+ + PPi + Adenylylselenate  (cytosol)
   Genes: TRUNC_050__k141_16170_39 and TRUNC_050__k141_16170_40

sulfate activation for sulfonation
1. ATP:sulfate adenylyltransferase, EC 2.7.7.4
   ATP + Sulfate <=> PPi + APS  (cytosol)
   Genes: TRUNC_050__k141_16170_39 and TRUNC_050__k141_16170_40
2. ATP:selenate adenylyltransferase, EC 2.7.7.4
   ATP + Selenate => H+ + PPi + Adenylylselenate  (cytosol)
   Genes: TRUNC_050__k141_16170_39 and TRUNC_050__k141_16170_40

5,6-dimethylbenzimidazole biosynthesis I (aerobic)
1. ATP:riboflavin 5'-phosphotransferase, EC 2.7.1.26
   ATP + Riboflavin => H+ + ADP + FMN  (cytosol)
   Genes: TRUNC_050__k141_40894_28

roseoflavin biosynthesis
1. ATP:riboflavin 5'-phosphotransferase, EC 2.7.1.26
   ATP + Riboflavin => H+ + ADP + FMN  (cytosol)
   Genes: TRUNC_050__k141_40894_28

D-cycloserine biosynthesis
1. acetyl-CoA:L-serine O-acetyltransferase, EC 2.3.1.30
   Acetyl-CoA + L-Serine => CoA + O-Acetyl-L-serine  (cytosol)
   Genes: TRUNC_050__k141_21507_135

thiamine salvage I
1. ATP:thiamin-phosphate phosphotransferase, EC 2.7.4.16
   H+ + ATP + Thiamine phosphate => TPP + ADP  (cytosol)
   Genes: TRUNC_050__k141_20443_24

L-homophenylalanine biosynthesis
1. L-Phenylalanine:2-oxoglutarate aminotransferase, EC 2.6.1.1, 2.6.1.57, 2.6.1.27
   2-Oxoglutarate + L-Phenylalanine <=> L-Glutamate + Phenylpyruvate  (cytosol)
   Genes: TRUNC_050__k141_49171_5 or TRUNC_050__k141_55353_4

L-carnitine degradation III
1. Acetaldehyde:NADP+ oxidoreductase, EC 1.2.1.4
   H2O + NADP + Acetaldehyde => 2 H+ + NADPH + Acetate  (cytosol)
   Genes: TRUNC_050__k141_48685_4
2. 6-Oxohexanoate:NADP oxidoreductase, EC 1.2.1.4
   H2O + NADP + 6-Oxohexanoate <=> 2 H+ + NADPH + Adipate  (cytosol)
   Genes: TRUNC_050__k141_48685_4

4-aminobutanoate degradation I
1. Succinate-semialdehyde:NAD+ oxidoreductase, EC 1.2.1.24
   H2O + NAD + 4-Oxobutanoate => 2 H+ + NADH + Succinate  (cytosol)
   Genes: TRUNC_050__k141_48685_4

N-methylpyrrolidone degradation
1. Succinate-semialdehyde:NAD+ oxidoreductase, EC 1.2.1.24
   H2O + NAD + 4-Oxobutanoate => 2 H+ + NADH + Succinate  (cytosol)
   Genes: TRUNC_050__k141_48685_4

4-hydroxyphenylacetate degradation
1. Succinate-semialdehyde:NADP+ oxidoreductase, EC 1.2.1.79
   H2O + NADP + 4-Oxobutanoate => 2 H+ + NADPH + Succinate  (cytosol)
   Genes: TRUNC_050__k141_48685_4
2. 5-carboxymethyl-2-hydroxymuconic-semialdehyde:NAD+ oxidoreductase, EC 1.2.1.60
   H2O + NAD + 5-Carboxymethyl-2-hydroxymuconic semialdehyde <=> 2 H+ + NADH + 5-Carboxymethyl-2-hydroxymuconate  (cytosol)
   Genes: TRUNC_050__k141_48685_4

nicotine degradation I (pyridine pathway)
1. Succinate-semialdehyde:NADP+ oxidoreductase, EC 1.2.1.79
   H2O + NADP + 4-Oxobutanoate => 2 H+ + NADPH + Succinate  (cytosol)
   Genes: TRUNC_050__k141_48685_4

4-aminobutanoate degradation II
1. Succinate-semialdehyde:NADP+ oxidoreductase, EC 1.2.1.79
   H2O + NADP + 4-Oxobutanoate => 2 H+ + NADPH + Succinate  (cytosol)
   Genes: TRUNC_050__k141_48685_4

nicotine degradation II (pyrrolidine pathway)
1. Succinate-semialdehyde:NADP+ oxidoreductase, EC 1.2.1.79
   H2O + NADP + 4-Oxobutanoate => 2 H+ + NADPH + Succinate  (cytosol)
   Genes: TRUNC_050__k141_48685_4

jadomycin biosynthesis
1. Acetyl-CoA:carbon-dioxide ligase (ADP-forming), EC 6.4.1.2
   ATP + Acetyl-CoA + H2CO3 => H+ + ADP + Phosphate + Malonyl-CoA  (cytosol)
   Genes: TRUNC_050__k141_21507_57

glycine biosynthesis IV
1. L-threonine acetaldehyde-lyase (glycine-forming), EC 4.1.2.48, 4.1.2.5
   L-Threonine => Glycine + Acetaldehyde  (cytosol)
2. L-Allothreonine acetaldehyde-lyase, EC 4.1.2.48, 4.1.2.5
   L-Allothreonine <=> Glycine + Acetaldehyde  (cytosol)

L-threonine degradation IV
1. L-threonine acetaldehyde-lyase (glycine-forming), EC 4.1.2.48, 4.1.2.5
   L-Threonine => Glycine + Acetaldehyde  (cytosol)
2. L-Allothreonine acetaldehyde-lyase, EC 4.1.2.48, 4.1.2.5
   L-Allothreonine <=> Glycine + Acetaldehyde  (cytosol)